# Limonene and pinene degradation - Thalassolituus oleivorans R6-15
KEGG pathway tor00903
Organism: Thalassolituus oleivorans R6-15 (Prokaryotes > Bacteria > other Gammaproteobacteria > Thalassolituus)
The steps and any description are KEGG's general ones. This genome's genes are matched to them by orthology.
Class: Metabolism > Metabolism of terpenoids and polyketides

## Reactions
* (3S,6R)-6-Isopropenyl-3-methyl-2-oxo-oxepanone => (5R)-6-Hydroxy-5-isopropenyl-2-methylhexanoate. (3S,6R)-6-Isopropenyl-3-methyl-2-oxo-oxepanone + H2O <=> (5R)-6-Hydroxy-5-isopropenyl-2-methylhexanoate (R06391, EC 3.1.1.83). Catalysed by epsilon-lactone hydrolase: R615_16050.
* (4R,7R)-4-Isopropenyl-7-methyl-2-oxo-oxepanone => (3R)-6-Hydroxy-3-isopropenyl-heptanoate. (4R,7R)-4-Isopropenyl-7-methyl-2-oxo-oxepanone + H2O <=> (3R)-6-Hydroxy-3-isopropenyl-heptanoate (R06390, EC 3.1.1.83). Catalysed by epsilon-lactone hydrolase: R615_16050.
* Perillyl aldehyde => Perillic acid. Perillyl aldehyde + H2O + NAD+ <=> Perillic acid + NADH + H+ (R06366, EC 1.2.1.3). Catalysed by aldehyde dehydrogenase (NAD+): R615_10400.
* (3S,6S)-6-Isopropenyl-3-methyl-2-oxo-oxepanone => (5S)-6-Hydroxy-5-isopropenyl-2-methylhexanoate. (3S,6S)-6-Isopropenyl-3-methyl-2-oxo-oxepanone + H2O <=> (5S)-6-Hydroxy-5-isopropenyl-2-methylhexanoate (R06393, EC 3.1.1.83). Catalysed by epsilon-lactone hydrolase: R615_16050.
* (4S,7R)-4-Isopropenyl-7-methyl-2-oxo-oxepanone => (3S)-6-Hydroxy-3-isopropenyl-heptanoate. (4S,7R)-4-Isopropenyl-7-methyl-2-oxo-oxepanone + H2O <=> (3S)-6-Hydroxy-3-isopropenyl-heptanoate (R06392, EC 3.1.1.83). Catalysed by epsilon-lactone hydrolase: R615_16050.
